filtered-Reactions.tbl (DriesClose/Validation-PaRMMoSaHN): glycogen biosynthesis I (from ADP-D-Glucose)
Organism: an organism or community that the file does not name
5 reactions and 3 genes.

- ATP + Glucose-1-phosphate <-> PPi + ADPglucose in the cytosol. ATP:alpha-D-glucose-1-phosphate adenylyltransferase (EC 2.7.7.27), encoded by KDHFCO_09690.
- ADPglucose + glycogen(n-1) -> ADP + Glycogen in the cytosol. glycogen synthase (ADPGlc) (EC 2.4.1.21), encoded by KDHFCO_09680.
- Amylose <-> Glycogen in the cytosol. 1,4-alpha-glucan branching enzyme (EC 2.4.1.18), encoded by KDHFCO_00840.
- branching glycogen -> Glycogen in the cytosol. 1,4-alpha-glucan branching enzyme (glycogen -> bglycogen) (EC 2.4.1.18), encoded by KDHFCO_00840.
- H2O + 4 ATP + 4 Glucose-1-phosphate -> 4 PPi + 4 ADP + glycogen(n-1) in the cytosol. rxn90051_c0 (EC 2.4.1.21), encoded by KDHFCO_09680.

Genes: KDHFCO_09690, KDHFCO_00840, KDHFCO_09680